Methane metabolism in Streptococcus sobrinus
Subsystem of 1310.8 (emmamglass/PATHGENN), a genome-scale metabolic model of Streptococcus sobrinus. It holds 7 reactions and 7 genes.
The model file names no subsystems; reactions are grouped by the subsystem or pathway that their identifiers have in BiGG, VMH, KEGG or MetaCyc, so a group may be only a fragment of its pathway.
Gene identifiers with a prefix, such as mvn:Mevan_1392, appear to be sequence matches in KEGG and can belong to other species.

1. (2S)-Lactyl-2-Diphospho-5'-Guanosine:7,8-Didemethyl-8-Hydroxy-5-Deazariboflavin Lactylphosphotransferase, EC 2.7.8.28
   7,8-didemethyl-8-hydroxy-5-deazariboflavin + lactyl-(2)-diphospho-(5')-guanosine → 10-[(2S,3S,4R)-5-{[(1S)-1-carboxylatoethyl phosphonato]oxy}-2,3,4-trihydroxypentyl]-8-hydroxy- 2,4-dioxo-2H,3H,4H,10H-pyrimido[4,5-b]quinolin-3-ide + H+ + GMP  (cytosol)
   Genes: mvn:Mevan_1392

2. L-glutamate:coenzyme F420-0 ligase (GDP-forming), EC 6.3.2.31
   L-Glutamate + GTP + 10-[(2S,3S,4R)-5-{[(1S)-1-carboxylatoethyl phosphonato]oxy}-2,3,4-trihydroxypentyl]-8-hydroxy- 2,4-dioxo-2H,3H,4H,10H-pyrimido[4,5-b]quinolin-3-ide → Coenzyme F420-1 + Phosphate + GDP + H+  (cytosol)
   Genes: pud:G9Q38_02375

3. L-glutamate:coenzyme F420-1 ligase (GDP-forming), EC 6.3.2.34
   Coenzyme F420-1 + L-Glutamate + GTP → Coenzyme F420 + Phosphate + GDP + H+  (cytosol)
   Genes: pud:G9Q38_02375

4. 5,10-methylenetetrahydromethanopterin:glycine hydroxymethyltransferase, EC 2.1.2.-, 2.1.2.1
   H4MPT + L-Serine ⇌ 5,10-Methylenetetrahydromethanopterin + H2O + Glycine  (cytosol)
   Genes: ssob:DK181_05235

5. Fructose-Bisphosphate Aldolase, Putative, EC 4.1.2.13
   Glycerone-phosphate + Glyceraldehyde3-phosphate ⇌ D-fructose-1,6-bisphosphate  (cytosol)
   Genes: ssob:DK181_09700 or ssob:DK181_01055

6. Phosphofructokinase, EC 2.7.1.11
   ATP + D-fructose-6-phosphate ⇌ ADP + H+ + D-fructose-1,6-bisphosphate  (cytosol)
   Genes: ssob:DK181_04075

7. S-FORMYLGLUTATHIONE-HYDROLASE-RXN, EC 3.1.2.12
   S-Formylglutathione + H2O ⇌ GSH + Formate + H+  (cytosol)
   Genes: pgi:PG_0425